One subsystem of 1227363.6 (emmamglass/ProbioticsAndWomensHealth), a genome-scale metabolic model of Ligilactobacillus saerimneri 30a: 7 reactions and 10 genes.
The model file names no subsystems; reactions are grouped by the subsystem or pathway that their identifiers have in BiGG, VMH, KEGG or MetaCyc, so a group may be only a fragment of its pathway.
Identifiers like ebm:SG0102_07980 are KEGG genes, often of other species, which seem to stand in for this genome's matching genes.

- H2O + Acetylphosphate → Phosphate + Acetate + H+ in the cytosol. Acylphosphatase (EC 3.6.1.7), encoded by ebm:SG0102_07980 or lrm:LRC_10520.
- (R)-S-Lactoylglutathione + H2O ⇌ GSH + D-Lactate + H+ in the cytosol. Glyoxalase Ii (EC 3.1.2.6), encoded by haxi:HAALTHF_35130n or koa:H3L93_11800.
- NAD + D-Lactate ⇌ NADH + Pyruvate + H+ in the cytosol. D-Lactate Dehydrogenase (EC 1.1.1.28), encoded by ebm:SG0102_13240 or lbu:LBUL_0084.
- H2O + ATP + Pyruvate → Phosphate + AMP + Phosphoenolpyruvate + 3 H+ in the cytosol. ATP:pyruvate, water phosphotransferase (EC 2.7.9.2), encoded by lali:LA20249_02805.
- NTP + Pyruvate ⇌ NDP + Phosphoenolpyruvate + H+ in the cytosol. NTP:pyruvate O2-phosphotransferase (EC 2.7.1.40), encoded by lsl:LSL_0867.
- NAD + L-Malate ⇌ NADH + CO2 + Pyruvate in the cytosol. 'malic' enzyme (EC 1.1.1.38, 1.1.1.39), encoded by cac:CA_C1589.
- 2-Oxopropanal + H2O → H+ + D-Lactate in the cytosol. (R)-Lactate Hydro-Lyase (EC 4.2.1.130), encoded by amyc:CU254_23335.

Genes: ebm:SG0102_07980, lrm:LRC_10520, haxi:HAALTHF_35130n, koa:H3L93_11800, ebm:SG0102_13240, lbu:LBUL_0084, lali:LA20249_02805, lsl:LSL_0867, amyc:CU254_23335, cac:CA_C1589

Subsystem: Pyruvate metabolism